One subsystem of 1124 (emmaatlls/git_repository_emma), a genome-scale metabolic model of an organism or community that the file does not name: 3 reactions and 5 genes.
The model file names no subsystems; reactions are grouped by the subsystem or pathway that their identifiers have in BiGG, VMH, KEGG or MetaCyc, so a group may be only a fragment of its pathway.

1. Adenosine 5'-phosphosulfate reductase;, EC 1.8.4.10
   Adenosine 5'-phosphosulfate + Reduced thioredoxin → AMP + 2 H+ + Sulfite + Oxidized thioredoxin  (cytosol)
   Genes: NDLJNA_00247 or NDLJNA_01653 or NDLJNA_01776 or NDLJNA_01947

2. FMNH2 dependent monooxygenase
   Reduced FMN + O2 + Taurine → Aminoacetaldehyde + FMN C17H19N4O9P + H2O + H+ + Sulfite  (cytosol)

3. Aminoacetaldehyde oxidation
   Aminoacetaldehyde + H2O + NAD+ ⇌ Glycine + 2 H+ + NADH  (cytosol)
   Genes: NDLJNA_01644

Genes: NDLJNA_01644, NDLJNA_00247, NDLJNA_01653, NDLJNA_01776, NDLJNA_01947

Subsystem: Sulfur metabolism